Teichoic acid biosynthesis - Alteromonas mediterranea UM4b
KEGG pathway amad00552
Organism: Alteromonas mediterranea UM4b (Prokaryotes > Bacteria > other Gammaproteobacteria > Alteromonas)
Projected from a reference pathway through KEGG orthologs, so not all of it need apply to this organism.
Class: Metabolism > Glycan biosynthesis and metabolism

Teichoic acids (TAs) are a class of cell surface glycopolymers found in the cell wall of Gram-positive bacteria. They are anionic polymers consisting of glycerol phosphate (GroP) or ribitol phosphate (RboP) repeat units linked by phosphodiester bonds. There are two types of teichoic acids: wall teichoic acid (WTA), which is attached to peptidoglycan by a disaccharide linkage unit, and lipoteichoic acid (LTA), which is attached to the plasma membrane by the Glc-DAG anchor. The repat units of both WTA and LTA may further be modified by glycosyl residues and/or D-alanine esters, generating structural variations.

Reactions
di-trans,poly-cis-Undecaprenyl diphosphate => di-trans,poly-cis-Undecaprenyl phosphate. di-trans,poly-cis-Undecaprenyl diphosphate + H2O <=> di-trans,poly-cis-Undecaprenyl phosphate + Orthophosphate (R05627, EC 3.6.1.27). Catalysed by undecaprenyl-diphosphatase: I636_03505; undecaprenyl-diphosphatase: I636_00990.
UDP-N-acetyl-D-glucosamine + di-trans,poly-cis-Undecaprenyl phosphate => N-Acetyl-alpha-D-glucosaminyl-diphospho-ditrans,octacis-undecaprenol. UDP-N-acetyl-D-glucosamine + di-trans,poly-cis-Undecaprenyl phosphate <=> N-Acetyl-alpha-D-glucosaminyl-diphospho-ditrans,octacis-undecaprenol + UMP (R12859, EC 2.7.8.33). Catalysed by UDP-GlcNAc:undecaprenyl-phosphate/decaprenyl-phosphate GlcNAc-1-phosphate transferase: I636_04710.
N-Acetyl-alpha-D-glucosaminyl-diphospho-ditrans,octacis-undecaprenol + UDP-N-acetyl-D-mannosamine => N-Acetyl-beta-D-mannosaminyl-(1->4)-N-acetyl-alpha-D-glucosaminyl-diphospho-ditrans,octacis-undecaprenol. UDP-N-acetyl-D-mannosamine + N-Acetyl-alpha-D-glucosaminyl-diphospho-ditrans,octacis-undecaprenol <=> N-Acetyl-beta-D-mannosaminyl-(1->4)-N-acetyl-alpha-D-glucosaminyl-diphospho-ditrans,octacis-undecaprenol + UDP (R06129, EC 2.4.1.187). Catalysed by N-acetylglucosaminyldiphosphoundecaprenol N-acetyl-beta-D-mannosaminyltransferase: I636_08360.
